Phosphatidylcholine Biosynthesis PC(20:3(8Z,11Z,14Z)/14:0) (SMP0166541)

Organism: Rattus norvegicus
Category: Metabolite Pathway / Metabolic

Summary:
Phosphatidylcholines (PC) are a class of phospholipids that incorporate a phosphocholine headgroup into a diacylglycerol backbone. They are the most abundant phospholipid in eukaryotic cell membranes and has both structural and signalling roles. In eukaryotes, there exist two phosphatidylcholine biosynthesis pathways: the Kennedy pathway and the methylation pathway. The Kennedy pathway begins with the direct phosphorylation of free choline into phosphocholine followed by conversion into CDP-choline and subsequently phosphatidylcholine. It is the major synthesis route in animals. The methylation pathway involves the 3 successive methylations of phosphatidylethanolamine to form phosphatidylcholine. The first reaction of the Kennedy pathway involves the cytosol-localized enzyme choline/ethanolamine kinase catalyzing the conversion of choline into phosphocholine. Second, choline-phosphate cytidylyltransferase, localized to the endoplasmic reticulum membrane, catalyzes the conversion of phosphocholine to CDP-choline. Last, choline/ethanolaminephosphotransferase catalyzes phosphatidylcholine biosynthesis from CDP-choline. It requires either magnesium or manganese ions as cofactors. A parallel Kennedy pathway forms phosphatidylethanolamine from ethanolamine - the only difference being a different enzyme, ethanolamine-phosphate cytidylyltransferase, catalyzing the second step. Phosphatidylethanolamine is also synthesized from phosphatidylserine in the mitochondrial membrane by phosphatidylserine decarboxylase. Phosphatidylethanolamine funnels into the methylation pathway in which phosphatidylethanolamine N-methyltransferase (PEMT) then catalyzes three sequential N-methylation steps to convert phosphatidylethanolamine to phosphatidylcholine. PEMT uses S-adenosyl-L-methionine as a methyl donor.

Reactions among these elements:
1. Ethanolamine + Adenosine triphosphate => O-Phosphoethanolamine + Adenosine diphosphate + Hydrogen Ion; catalysed by Choline/ethanolamine kinase (Chka)
2. Cytidine triphosphate + O-Phosphoethanolamine => Pyrophosphate + CDP-ethanolamine; catalysed by Ethanolamine-phosphate cytidylyltransferase (Pcyt2)
3. CDP-ethanolamine + DG(20:3(8Z,11Z,14Z)/14:0/0:0) => Cytidine monophosphate + PE(20:3(8Z,11Z,14Z)/14:0); catalysed by Choline/ethanolaminephosphotransferase
4. S-Adenosylmethionine + PE(20:3(8Z,11Z,14Z)/14:0) => S-Adenosylhomocysteine + PE-NMe(20:3(8Z,11Z,14Z)/14:0); catalysed by Phosphatidylethanolamine N-methyltransferase
5. PE-NMe(20:3(8Z,11Z,14Z)/14:0) + S-Adenosylmethionine => PE-NMe2(20:3(8Z,11Z,14Z)/14:0) + S-Adenosylhomocysteine; catalysed by Phosphatidylethanolamine N-methyltransferase
6. S-Adenosylmethionine + PE-NMe2(20:3(8Z,11Z,14Z)/14:0) => S-Adenosylhomocysteine + PC(20:3(8Z,11Z,14Z)/14:0); catalysed by Phosphatidylethanolamine N-methyltransferase
7. Choline + Adenosine triphosphate => Phosphorylcholine + Adenosine diphosphate; catalysed by Choline/ethanolamine kinase (Chka)
8. Phosphorylcholine + Cytidine triphosphate + Hydrogen Ion => CDP-Choline + Pyrophosphate; catalysed by Choline-phosphate cytidylyltransferase (Pcyt1a)
9. CDP-Choline + DG(20:3(8Z,11Z,14Z)/14:0/0:0) => Cytidine monophosphate + Hydrogen Ion + PC(20:3(8Z,11Z,14Z)/14:0); catalysed by Choline/ethanolaminephosphotransferase
10. Phosphorylcholine => CDP-Choline; catalysed by Choline-phosphate cytidylyltransferase A (Pcyt2)
11. PS(20:3(8Z,11Z,14Z)/14:0) => PE(20:3(8Z,11Z,14Z)/14:0) + Carbon dioxide; catalysed by Phosphatidylserine decarboxylase

Proteins:
Ethanolamine-phosphate cytidylyltransferase (Pcyt2, Q6AZ30); Ethanolamine-phosphate cytidylyltransferase (Pcyt2, O88637); Phosphatidylethanolamine N-methyltransferase (Pemt, Q08388); Phosphatidylethanolamine N-methyltransferase (Pemt, Q5BK89); Choline-phosphate cytidylyltransferase; Choline/ethanolamine kinase; Choline/EthanolaminePhosphoTransferase

Genes in the diagram:
Pcyt1b, Etnk2, Selenoi, Pisd

Metabolites:
Adenosine diphosphate; Adenosine triphosphate; Carbon dioxide; CDP-Choline; CDP-ethanolamine; Choline; Cytidine monophosphate; Cytidine triphosphate; DG(20:3(8Z,11Z,14Z)/14:0/0:0); Ethanolamine; Hydrogen Ion; O-Phosphoethanolamine; PC(20:3(8Z,11Z,14Z)/14:0); PE(20:3(8Z,11Z,14Z)/14:0); PE-NMe(20:3(8Z,11Z,14Z)/14:0); PE-NMe2(20:3(8Z,11Z,14Z)/14:0); Phosphorylcholine; PS(20:3(8Z,11Z,14Z)/14:0); Pyrophosphate; S-Adenosylhomocysteine; S-Adenosylmethionine

References:
PMID 10493918, PMID 15489334, PMID 22673903, PMID 15057822, PMID 15632090